Beta-Alanine metabolism in Homo sapiens
Subsystem of GeneralModelUpdatedV2 (HelikarLab/COMO), a genome-scale metabolic model of Homo sapiens. It holds 10 reactions and 15 genes.

- 2-Oxoglutarate + Beta-Alanine <=> L-Glutamate + 3-Oxopropanoate in the mitochondrion. 3-Aminopropanoate:2-Oxoglutarate Aminotransferase, Mitochondrial (EC 2.6.19.4), encoded by ABAT. PMID 15304357.
- Proton + L-Aspartate => Carbon Dioxide + Beta-Alanine in the cytosol. Aspartate 1-Decarboxylase (EC 4.1.1.15), encoded by GAD1. The E. coli enzyme contains a pyruvoyl group.
- Adenosine Triphosphate + Beta-Alanine + L-Histidine => Proton + Adenosine Monophosphate + Diphosphate + Carnosine in the cytosol. L-Histidine:Beta-Alanine Ligase (AMP-Forming) (EC 6.3.2.11), encoded by CARNS1. PMID 448355, 487087.
- Water + Carnosine => Beta-Alanine + L-Histidine in the cytosol. Nalpha- (Beta-Alanyl)-L-Histidine Hydrolase Ir (EC 3.4.13.3), encoded by CNDP1 or CNDP2. PMID 4026801. NAME        Nalpha-(beta-alanyl)-L-histidine hydrolase DEFINITION  Carnosine + H2O <=> beta-Alanine + L-Histidine SAB made irreversible for human
- Water + Oxygen + Spermine => Beta-Aminopropion Aldehyde + Hydrogen Peroxide + Spermidine in the cytosol. Non-Specific Polyamine Oxidase (EC 1.5.3.17), no gene assigned.
- Water + Beta-Aminopropion Aldehyde + Nicotinamide Adenine Dinucleotide => 2 Proton + Nicotinamide Adenine Dinucleotide - Reduced + Beta-Alanine in the cytosol. Beta-Aminopropion Aldehyde:NAD+ Oxidoreductase (EC 1.2.1.36), encoded by ALDH1A2 or ALDH7A1 or ALDH1A1 or ALDH3A2 or ALDH9A1. PMID 12586697.
- Water + Beta-Aminopropion Aldehyde + Nicotinamide Adenine Dinucleotide Phosphate => 2 Proton + Nicotinamide Adenine Dinucleotide Phosphate - Reduced + Beta-Alanine in the cytosol. Aldehyde Dehydrogenase (NAD+) (EC 1.2.1.3), encoded by ALDH3A2 or ALDH2 or ALDH1B1 or ALDH9A1 or ALDH7A1.
- Water + Oxygen + Spermidine => Trimethylenediaminium + Hydrogen Peroxide + 4-Aminobutanal in the cytosol. Spermidine: (Acceptor) Oxidoreductase (EC 1.5.99.6), no gene assigned. PMID 10657958.
- Trimethylenediaminium + Water + Oxygen => Beta-Aminopropion Aldehyde + Hydrogen Peroxide + Ammonium in the cytosol. 1, 3-Diaminopropane:Oxygen Oxidoreductase (Deaminating) (EC 1.4.3.6), encoded by AOC3 or AOC1 or AOC2. PMID 15035803, 8920635, 9653080.
- Water + Nicotinamide Adenine Dinucleotide + 4-Aminobutanal => 2 Proton + Nicotinamide Adenine Dinucleotide - Reduced + 4-Aminobutanoate in the cytosol. Aminobutyraldehyde Dehydrogenase (EC 1.2.1.19), encoded by ALDH9A1. PMID 8786138.